One subsystem of Path2Models BMID000000140648, a genome-scale metabolic model of Rickettsia amblyommii (strain GAT-30V): 22 reactions and 18 genes.
The model assigns no subsystems; reactions are grouped by the KEGG pathway of their KEGG reaction, so a group may be only a fragment of its pathway. Arrows are two-way because the pipeline did not curate directions.

reaction | equation | compartment | EC | gene rule | PMID
oxalosuccinate carboxy-lyase (2-oxoglutarate-forming) | H(+) + oxalatosuccinate(3-) <-> CO(2) + 2-oxoglutarate | intracellular | 1.1.1.41, 1.1.1.42, 4.1.1.- | MCE_02460 | -
R00621 | 2 H(+) + 2-oxoglutarate + Thiamine diphosphate <-> CO(2) + 3-Carboxy-1-hydroxypropyl-ThPP | intracellular | 1.2.4.2 | MCE_01840 or MCE_01835 or MCE_05475 or MCE_07795 | -
R03316 | [Dihydrolipoyllysine-residue succinyltransferase] S-succinyldihydrolipoyllysine + Thiamine diphosphate <-> 3-Carboxy-1-hydroxypropyl-ThPP + Enzyme N6-(lipoyl)lysine | intracellular | 1.2.4.2 | MCE_01840 or MCE_01835 or MCE_05475 or MCE_07795 | -
R03270 | H(+) + [Dihydrolipoyllysine-residue acetyltransferase] S-acetyldihydrolipoyllysine + Thiamine diphosphate <-> 2-Hydroxyethyl-ThPP + Enzyme N6-(lipoyl)lysine | intracellular | 1.2.4.1 | MCE_02435 or MCE_02440 or MCE_04445 or MCE_05475 or MCE_07795 | -
pyruvate:thiamin diphosphate acetaldehydetransferase (decarboxylating) | H(+) + H(+) + pyruvate + Thiamine diphosphate <-> CO(2) + 2-Hydroxyethyl-ThPP | intracellular | 1.2.4.1, 2.2.1.6, 4.1.1.1 | MCE_02435 or MCE_02440 or MCE_04445 or MCE_05475 or MCE_07795 | -
pyruvate:ferredoxin 2-oxidoreductase (CoA-acetylating) | H(+) + CO(2) + reduced ferredoxin + acetyl-CoA(4-) <-> CoA + oxidized ferredoxin + pyruvate | intracellular | 1.2.7.-, 1.2.7.1 | MCE_02435 or MCE_02440 or MCE_04445 or MCE_05475 or MCE_07795 | -
2-oxoglutarate:ferredoxin oxidoreductase (decarboxylating) | 2 H(+) + CO(2) + 2 reduced ferredoxin + succinyl-CoA(5-) <-> CoA + 2 oxidized ferredoxin + 2-oxoglutarate | intracellular | 1.2.7.3 | MCE_01835 or MCE_01840 or MCE_05475 or MCE_07795 | -
Isocitrate:NAD+ oxidoreductase (decarboxylating) | NAD(+) + isocitrate(3-) <-> NADH(2-) + CO(2) + 2-oxoglutarate | intracellular | 1.1.1.286, 1.1.1.41 | MCE_02460 | -
enzyme N6-(dihydrolipoyl)lysine:NAD+ oxidoreductase | H(+) + NADH(2-) + Enzyme N6-(lipoyl)lysine <-> dihydrolipoylprotein + NAD(+) | intracellular | 1.8.1.4 | MCE_05475 or MCE_07795 or MCE_01835 or MCE_01840 or MCE_02435 or MCE_02440 or MCE_04445 | -
acetyl-CoA:enzyme N6-(dihydrolipoyl)lysine S-acetyltransferase | dihydrolipoylprotein + acetyl-CoA(4-) <-> CoA + [Dihydrolipoyllysine-residue acetyltransferase] S-acetyldihydrolipoyllysine | intracellular | 2.3.1.12 | MCE_04445 or MCE_02435 or MCE_02440 or MCE_05475 or MCE_07795 | -
succinyl-CoA:enzyme N6-(dihydrolipoyl)lysine S-succinyltransferase | dihydrolipoylprotein + succinyl-CoA(5-) <-> CoA + [Dihydrolipoyllysine-residue succinyltransferase] S-succinyldihydrolipoyllysine | intracellular | 2.3.1.61 | MCE_01835 or MCE_01840 or MCE_05475 or MCE_07795 | -
(S)-malate:NAD+ oxidoreductase | H(+) + NADH(2-) + oxaloacetate <-> NAD(+) + (S)-malate | intracellular | 1.1.1.299, 1.1.1.37, 1.1.1.38 | MCE_03470 | -
(S)-malate hydro-lyase (fumarate-forming) | H2O + fumarate(2-) <-> (S)-malate | intracellular | 4.2.1.2 | MCE_06610 | -
Isocitrate:NADP+ oxidoreductase | H(+) + oxalatosuccinate(3-) + NADPH <-> NADP(+) + isocitrate(3-) | intracellular | 1.1.1.42 | MCE_02460 | -
isocitrate hydro-lyase (cis-aconitate-forming) | H2O + cis-aconitate(3-) <-> isocitrate(3-) | intracellular | 4.2.1.3 | MCE_07765 | -
citrate hydro-lyase (cis-aconitate-forming) | H2O + cis-aconitate(3-) <-> citrate | intracellular | 4.2.1.3, 4.2.1.4 | MCE_07765 | -
acetyl-CoA:oxaloacetate C-acetyltransferase (thioester-hydrolysing) | H2O + acetyl-CoA(4-) + oxaloacetate <-> H(+) + CoA + citrate | intracellular | 2.3.3.1, 2.3.3.3, 4.1.3.7 | MCE_00120 | -
acetyl-CoA:oxaloacetate C-acetyltransferase [(pro-S)-carboxymethyl-forming, ADP-phosphorylating] | CoA + citrate + ATP <-> acetyl-CoA(4-) + oxaloacetate + ADP + phosphate | intracellular | 2.3.3.8, 4.1.3.6 | MCE_00120 | -
Succinate:CoA ligase (ADP-forming) | ADP + phosphate + succinyl-CoA(5-) <-> CoA + succinate(2-) + ATP | intracellular | 6.2.1.4, 6.2.1.5 | MCE_03875 or MCE_03880 | -
Succinate:CoA ligase (GDP-forming) | H(+) + CoA + succinate(2-) + GTP <-> GDP(2-) + phosphate + succinyl-CoA(5-) | intracellular | 6.2.1.4 | MCE_03875 or MCE_03880 | -
Succinate:CoA ligase (IDP-forming) | H(+) + phosphate + IDP + succinyl-CoA(5-) <-> CoA + succinate(2-) + ITP(3-) | intracellular | 6.2.1.4 | MCE_03875 or MCE_03880 | -
Succinate:ubiquinone oxidoreductase | succinate(2-) + Ubiquinone <-> Ubiquinol + fumarate(2-) | intracellular | 1.3.5.1 | MCE_00990 or MCE_01480 or MCE_01485 or MCE_01490 | -

Subsystem: Citrate cycle (TCA cycle)